One subsystem of blankName (saracardoso/Metabolic_Models), a genome-scale metabolic model of Homo sapiens: 4034 reactions and 586 genes (part 16 of 22).

2856. Transport of Androsterone Sulfate
   androsterone sulfate [cytosol] <-> androsterone sulfate [extracellular]
   Evidence: PMID 20649839, 16317684

2857. Transport of 5, 12, 20-Trihete, Active Transport
   5,12,20-TriHETE [cytosol] + ATP [cytosol] + H2O [cytosol] -> ADP [cytosol] + H+ [cytosol] + Pi [cytosol] + 5,12,20-TriHETE [extracellular]
   Evidence: PMID 7966417 Closed in the default model.

2858. Transport of Leukotriene B5, Active Transport
   ATP [cytosol] + H2O [cytosol] + leukotriene B5 [cytosol] -> ADP [cytosol] + H+ [cytosol] + Pi [cytosol] + leukotriene B5 [extracellular]
   Evidence: PMID 7966417

2859. Intracellular Transport of Cortisone
   cortisone [endoplasmic reticulum] -> cortisone [cytosol]
   Evidence: PMID 20649839, 16317684 Closed in the default model.

2860. Extracellular Transport of Cortisone
   cortisone [cytosol] <-> cortisone [extracellular]
   Evidence: PMID 20649839, 16317684

2861. Transport of Dodecanedioic Acid by FATP
   ATP [cytosol] + H2O [cytosol] + Dodecanedioic Acid [cytosol] -> ADP [cytosol] + H+ [cytosol] + Pi [cytosol] + Dodecanedioic Acid [extracellular]
   Evidence: PMID 24653705, 9831619, 5555776, 23104810 Closed in the default model.

2862. Transport of Dodecanedioic Acid by Diffusion
   Dodecanedioic Acid [cytosol] <-> Dodecanedioic Acid [extracellular]

2863. Transport of N-Formimidoyl-L-Glutamate
   N-formimino-L-glutamate [cytosol] -> N-formimino-L-glutamate [extracellular] Closed in the default model.

2864. Transport of Galactitol
   galactitol [cytosol] <-> galactitol [extracellular]
   Rhea 33146, 33143

2865. Transport of Glycerol-2-Phosphate
   2 H+ [cytosol] + Glycerol 2-Phosphate [cytosol] -> 2 H+ [extracellular] + Glycerol 2-Phosphate [extracellular] Closed in the default model.

2866. Transport of Methylmalonate, Antiport with Phsophate
   methylmalonate [cytosol] + Pi [extracellular] -> Pi [cytosol] + methylmalonate [extracellular]
   Evidence: PMID 18213522 Closed in the default model.

2867. Transport of Hexadecanediocacid by FATP
   ATP [cytosol] + H2O [cytosol] + Hexadecanediocacid [cytosol] -> ADP [cytosol] + H+ [cytosol] + Pi [cytosol] + Hexadecanediocacid [extracellular]
   Evidence: PMID 24653705, 9831619, 5555776, 23104810 Closed in the default model.

2868. Transport of Hexadecanediocacid by Diffusion
   Hexadecanediocacid [cytosol] <-> Hexadecanediocacid [extracellular]
   Evidence: PMID 10331655, 11478366

2869. Transport of Homogentisate
   homogentisate [cytosol] <-> homogentisate [extracellular]

2870. Transport of Homocitrulline
   Homocitrulline [cytosol] <-> Homocitrulline [extracellular]

2871. 3- (3-Hydroxyphenyl)Propionate Transport via Proton Symport, Reversible into Caco 2 Cells
   H+ [extracellular] + 3-(3-Hydroxy-Phenyl)Propionate [extracellular] <-> H+ [cytosol] + 3-(3-Hydroxy-Phenyl)Propionate [cytosol]
   Evidence: PMID 15479001, 12663291, 12739169
   MetaNetX MNXR100696

2872. Transport of Hexanoate, Peroxisome
   hexanoyl-CoA [peroxisome] -> hexanoyl-CoA [cytosol] Closed in the default model.

2873. MAR00169
   hexanoyl-CoA [cytosol] <-> hexanoyl-CoA [mitochondria]
   Genes: DBI

2874. Transport of Hexanoate, Cytosol
   hexanoyl-CoA [cytosol] <-> hexanoyl-CoA [extracellular]

2875. Transport of W-Carboxy Leukotriene B4, Active Transport
   20-COOH-LTB4 [cytosol] + ATP [cytosol] + H2O [cytosol] -> ADP [cytosol] + H+ [cytosol] + Pi [cytosol] + 20-COOH-LTB4 [extracellular]
   Evidence: PMID 7966417 Closed in the default model.

2876. Transport of W-Hydroxyl Leukotriene B4, Intracellular Transport
   20-OH-LTB4 [endoplasmic reticulum] + ATP [endoplasmic reticulum] + H2O [endoplasmic reticulum] -> 20-OH-LTB4 [cytosol] + ADP [endoplasmic reticulum] + H+ [endoplasmic reticulum] + Pi [endoplasmic reticulum]
   Evidence: PMID 7966417 Closed in the default model.

2877. Transport of W-Hydroxyl Leukotriene B4, Active Transport
   20-OH-LTB4 [cytosol] + ATP [cytosol] + H2O [cytosol] -> ADP [cytosol] + H+ [cytosol] + Pi [cytosol] + 20-OH-LTB4 [extracellular]
   Evidence: PMID 7966417 Closed in the default model.

2878. Transport of L-Pipecolic Acid by Sodium Symport, Extracellular
   Na+ [cytosol] + L-pipecolate [cytosol] <-> Na+ [extracellular] + L-pipecolate [extracellular]
   Evidence: PMID 7464982

2879. Transport of L-Pipecolic Acid by Sodium Symport, Intracellular
   Na+ [cytosol] + L-pipecolate [cytosol] <-> L-pipecolate [peroxisome] + Na+ [peroxisome]
   Evidence: PMID 7464982

2880. Transport of Lathosterol, Energy Dependant
   ATP [cytosol] + H2O [cytosol] + lathosterol [cytosol] -> ADP [cytosol] + H+ [cytosol] + Pi [cytosol] + lathosterol [extracellular] Closed in the default model.

2881. Transport of Lathosterol, Diffusion
   lathosterol [cytosol] <-> lathosterol [extracellular]

2882. Transport of (R)-Mevalonate
   (R)-mevalonate [cytosol] <-> (R)-mevalonate [extracellular]
   Evidence: PMID 3643925

2883. Transport of N- (Omega)-Hydroxyarginine, Diffusion
   N-(omega)-hydroxyarginine [cytosol] -> N-(omega)-hydroxyarginine [extracellular] Closed in the default model.

2884. Transport of Phenylacetate by Diffusion
   phenylacetate [cytosol] <-> phenylacetate [extracellular]

2885. Transport of Erythro-5-Hydroxy-L-Lysinium, Diffusion
   L-hydroxylysine [cytosol] <-> L-hydroxylysine [extracellular]

2886. Transport of O-Phospho-L-Serine, Diffusion
   3-phosphoserine [cytosol] <-> 3-phosphoserine [extracellular]

2887. Transport of L-Saccharopinate, Intracellular
   saccharopine [cytosol] -> saccharopine [mitochondria] Closed in the default model.

2888. Transport of L-Saccharopinate, Extracellular
   saccharopine [cytosol] -> saccharopine [extracellular] Closed in the default model.

2889. Transport of Sebacic Acid by Diffusion
   Sebacicacid [cytosol] <-> Sebacicacid [extracellular]
   Evidence: PMID 20086080, 16829065, 19801636, 10446294

2890. Transport of Suberic Acid by Diffusion
   Suberic Acid [cytosol] <-> Suberic Acid [extracellular]
   Evidence: PMID 20086080, 16829065, 19801636, 10446294

2891. Transport of Cis-5, 8-Tetradecadienoic Acid, Active Transport
   ATP [cytosol] + H2O [cytosol] + Cia-5,8, Tetradecadienoic Acid [cytosol] -> ADP [cytosol] + H+ [cytosol] + Pi [cytosol] + Cia-5,8, Tetradecadienoic Acid [extracellular]
   Evidence: PMID 24653705, 9831619, 5555776, 23104810 Closed in the default model.

2892. Transport of Cis-5, 8-Tetradecadienoic Acid, Diffusion
   Cia-5,8, Tetradecadienoic Acid [cytosol] -> Cia-5,8, Tetradecadienoic Acid [extracellular] Closed in the default model.

2893. Transport of L-Threonate by Active Transport
   ATP [cytosol] + H2O [cytosol] + threonate [cytosol] -> ADP [cytosol] + H+ [cytosol] + Pi [cytosol] + threonate [extracellular]
   Evidence: PMID 10420182 Closed in the default model.

2894. Transport of Urocanate
   urocanate [cytosol] <-> urocanate [extracellular]

2895. Transport of W-Hydroxyl Arachidonic Acid, Intracellular
   10-HETE [endoplasmic reticulum] + ATP [endoplasmic reticulum] + H2O [endoplasmic reticulum] -> 10-HETE [cytosol] + ADP [endoplasmic reticulum] + H+ [endoplasmic reticulum] + Pi [endoplasmic reticulum]
   Evidence: PMID 24653705, 9831619, 5555776, 23104810 Closed in the default model.

2896. Transport of Acetyl Isoleucine, Intracellular
   Acetyl Isoleucine (Chemspider Id: 9964364) [mitochondria] -> Acetyl Isoleucine (Chemspider Id: 9964364) [cytosol] Closed in the default model.

2897. Transport of Acetyl Isoleucine, Extracellular
   Acetyl Isoleucine (Chemspider Id: 9964364) [cytosol] -> Acetyl Isoleucine (Chemspider Id: 9964364) [extracellular] Closed in the default model.

2898. Transport of Acetyl Leucine, Intracellular
   N-Acetylleucine [mitochondria] -> N-Acetylleucine [cytosol] Closed in the default model.

2899. Transport of Acetyl Leucine, Extracellular
   N-Acetylleucine [cytosol] -> N-Acetylleucine [extracellular] Closed in the default model.

2900. Transport of Acetyl Homoserine, Intracellular
   Acetylhomoserine [mitochondria] -> Acetylhomoserine [cytosol] Closed in the default model.

2901. Transport of Acetyl Homoserine, Extracellular
   Acetylhomoserine [cytosol] -> Acetylhomoserine [extracellular] Closed in the default model.

2902. Transport of Phenylacetylglycine, Extracellular
   Phenylacetylglycine_phacgly [cytosol] -> Phenylacetylglycine_phacgly [extracellular] Closed in the default model.

2903. Transport of Estriol
   ATP [cytosol] + estriol [cytosol] + H2O [cytosol] -> ADP [cytosol] + estriol [extracellular] + H+ [cytosol] + Pi [cytosol]
   Evidence: PMID 19489700 Closed in the default model.

2904. P-Cresol Uptake into the Liver
   P-Cresol [extracellular] -> P-Cresol [cytosol]
   Evidence: PMID 21343587 Closed in the default model.

2905. Transport of Trehalose, Reversible
   trehalose [extracellular] -> trehalose [cytosol]
   Evidence: PMID 12065209 Closed in the default model.

2906. Transport of 16Alpha-Hydroxyestrone
   16alpha-hydroxyestrone [cytosol] <-> 16alpha-hydroxyestrone [extracellular]
   Evidence: PMID 24870542

2907. Transport of Maltotetraose, Reversible
   maltotetraose [extracellular] <-> maltotetraose [cytosol]
   Evidence: PMID 24870542
   MetaNetX MNXR101361

2908. Transport of 6,7-Dihydrobiopterin
   dihydrobiopterin [cytosol] <-> dihydrobiopterin [extracellular]
   Evidence: PMID 24870542

2909. Transport of AlaArgCys, Extracellular
   H+ [extracellular] + Alanyl-Arginyl-Cysteine [extracellular] -> H+ [cytosol] + Alanyl-Arginyl-Cysteine [cytosol]
   Genes: SLC15A1 or SLC15A2 Closed in the default model.

2910. Transport of AlaArgGly, Extracellular
   H+ [extracellular] + Alanyl-Arginyl-Glycine [extracellular] -> H+ [cytosol] + Alanyl-Arginyl-Glycine [cytosol]
   Genes: SLC15A1 or SLC15A2 Closed in the default model.

2911. Transport of AlaAsnLeu, Extracellular
   H+ [extracellular] + Alanyl-Asparaginyl-Leucine [extracellular] -> H+ [cytosol] + Alanyl-Asparaginyl-Leucine [cytosol]
   Genes: SLC15A1 or SLC15A2 Closed in the default model.

2912. Transport of AlaGlyLys, Extracellular
   H+ [extracellular] + Alanyl-Glycyl-Lysine [extracellular] -> H+ [cytosol] + Alanyl-Glycyl-Lysine [cytosol]
   Genes: SLC15A1 or SLC15A2 Closed in the default model.

2913. Transport of AlaHisAla, Extracellular
   H+ [extracellular] + Alanyl-Histidyl-Alanine [extracellular] -> H+ [cytosol] + Alanyl-Histidyl-Alanine [cytosol]
   Genes: SLC15A1 or SLC15A2 Closed in the default model.

2914. Transport of AlaLysThr, Extracellular
   H+ [extracellular] + Alanyl-Lysine-Threonine [extracellular] -> H+ [cytosol] + Alanyl-Lysine-Threonine [cytosol]
   Genes: SLC15A1 or SLC15A2 Closed in the default model.

2915. Transport of ArgAlaAla, Extracellular
   H+ [extracellular] + Arginyl-Alanyl-Alanine [extracellular] -> H+ [cytosol] + Arginyl-Alanyl-Alanine [cytosol]
   Genes: SLC15A1 or SLC15A2 Closed in the default model.

2916. Transport of ArgAlaPhe, Extracellular
   H+ [extracellular] + Arginyl-Alanine-Phenylalanine [extracellular] -> H+ [cytosol] + Arginyl-Alanine-Phenylalanine [cytosol]
   Genes: SLC15A1 or SLC15A2 Closed in the default model.

2917. Transport of ArgAlaThr, Extracellular
   H+ [extracellular] + Arginyl-Alanyl-Threonine [extracellular] -> H+ [cytosol] + Arginyl-Alanyl-Threonine [cytosol]
   Genes: SLC15A1 or SLC15A2 Closed in the default model.

2918. Transport of ArgArg, Extracellular
   H+ [extracellular] + Arginyl-Arginine [extracellular] -> H+ [cytosol] + Arginyl-Arginine [cytosol]
   Genes: SLC15A1 or SLC15A2 Closed in the default model.

2919. Transport of ArgArgLys, Extracellular
   H+ [extracellular] + Arginyl-Arginyl-Lysine [extracellular] -> H+ [cytosol] + Arginyl-Arginyl-Lysine [cytosol]
   Genes: SLC15A1 or SLC15A2 Closed in the default model.

2920. Transport of ArgArgMet, Extracellular
   H+ [extracellular] + Arginyl-Arginyl-Metheonine [extracellular] -> H+ [cytosol] + Arginyl-Arginyl-Metheonine [cytosol]
   Genes: SLC15A1 or SLC15A2 Closed in the default model.

2921. Transport of ArgCysGly, Extracellular
   H+ [extracellular] + Arginyl-Cystinyl-Glycine [extracellular] -> H+ [cytosol] + Arginyl-Cystinyl-Glycine [cytosol]
   Genes: SLC15A1 or SLC15A2 Closed in the default model.

2922. Transport of ArgCysSer, Extracellular
   H+ [extracellular] + Arginyl-Cystinyl-Serine [extracellular] -> H+ [cytosol] + Arginyl-Cystinyl-Serine [cytosol]
   Genes: SLC15A1 or SLC15A2 Closed in the default model.

2923. Transport of ArgGluGlu, Extracellular
   H+ [extracellular] + Arginyl-Glutamyl-Glutamate [extracellular] -> H+ [cytosol] + Arginyl-Glutamyl-Glutamate [cytosol]
   Genes: SLC15A1 or SLC15A2 Closed in the default model.

2924. Transport of ArgGluPro, Extracellular
   H+ [extracellular] + Arginyl-Glutamyl-Proline [extracellular] -> H+ [cytosol] + Arginyl-Glutamyl-Proline [cytosol]
   Genes: SLC15A1 or SLC15A2 Closed in the default model.

2925. Transport of ArgGlyGly, Extracellular
   H+ [extracellular] + Arginyl-Glycyl-Glycine [extracellular] -> H+ [cytosol] + Arginyl-Glycyl-Glycine [cytosol]
   Genes: SLC15A1 or SLC15A2 Closed in the default model.

2926. Transport of ArgHisThr, Extracellular
   H+ [extracellular] + Arginyl-Histidyl-Threonine [extracellular] -> H+ [cytosol] + Arginyl-Histidyl-Threonine [cytosol]
   Genes: SLC15A1 or SLC15A2 Closed in the default model.

2927. Transport of ArgLeuPhe, Extracellular
   H+ [extracellular] + Arginyl-Leucyl-Phenylalanine [extracellular] -> H+ [cytosol] + Arginyl-Leucyl-Phenylalanine [cytosol]
   Genes: SLC15A1 or SLC15A2 Closed in the default model.

2928. Transport of ArgLysAsp, Extracellular
   H+ [extracellular] + Arginyl-Lysyl-Aspartate [extracellular] -> H+ [cytosol] + Arginyl-Lysyl-Aspartate [cytosol]
   Genes: SLC15A1 or SLC15A2 Closed in the default model.

2929. Transport of ArgPheArg, Extracellular
   H+ [extracellular] + Arginyl-Phenylalanine-Arginine [extracellular] -> H+ [cytosol] + Arginyl-Phenylalanine-Arginine [cytosol]
   Genes: SLC15A1 or SLC15A2 Closed in the default model.

2930. Transport of ArgProMet, Extracellular
   H+ [extracellular] + Arginyl-Prolyl-Methionine [extracellular] -> H+ [cytosol] + Arginyl-Prolyl-Methionine [cytosol]
   Genes: SLC15A1 or SLC15A2 Closed in the default model.

2931. Transport of ArgProThr, Extracellular
   H+ [extracellular] + Arginyl-Prolyl-Threonine [extracellular] -> H+ [cytosol] + Arginyl-Prolyl-Threonine [cytosol]
   Genes: SLC15A1 or SLC15A2 Closed in the default model.

2932. Transport of ArgSerSer, Extracellular
   H+ [extracellular] + Arginyl-Seryl-Serine [extracellular] -> H+ [cytosol] + Arginyl-Seryl-Serine [cytosol]
   Genes: SLC15A1 or SLC15A2 Closed in the default model.

2933. Transport of ArgtyrVal, Extracellular
   H+ [extracellular] + Argtyrval [extracellular] -> H+ [cytosol] + Argtyrval [cytosol]
   Genes: SLC15A1 or SLC15A2 Closed in the default model.

2934. Transport of ArgValCys, Extracellular
   H+ [extracellular] + Arginyl-Valyl-Cysteine [extracellular] -> H+ [cytosol] + Arginyl-Valyl-Cysteine [cytosol]
   Genes: SLC15A1 or SLC15A2 Closed in the default model.

2935. Transport of ArgValTrp, Extracellular
   H+ [extracellular] + Arginyl-Valyl-Tryptophan [extracellular] -> H+ [cytosol] + Arginyl-Valyl-Tryptophan [cytosol]
   Genes: SLC15A1 or SLC15A2 Closed in the default model.

2936. Transport of AsnAsnArg, Extracellular
   H+ [extracellular] + Asparaginyl-Asparaginyl-Arginine [extracellular] -> H+ [cytosol] + Asparaginyl-Asparaginyl-Arginine [cytosol]
   Genes: SLC15A1 or SLC15A2 Closed in the default model.

2937. Transport of AsnCysCys, Extracellular
   H+ [extracellular] + Asparaginyl-Cysteinyl-Cysteine [extracellular] -> H+ [cytosol] + Asparaginyl-Cysteinyl-Cysteine [cytosol]
   Genes: SLC15A1 or SLC15A2 Closed in the default model.

2938. Transport of AsnMetPro, Extracellular
   H+ [extracellular] + Asparaginyl-Methionyl-Proline [extracellular] -> H+ [cytosol] + Asparaginyl-Methionyl-Proline [cytosol]
   Genes: SLC15A1 or SLC15A2 Closed in the default model.

2939. Transport of AsnPheAsp, Extracellular
   H+ [extracellular] + Asparaginyl-Phenylalanyl-Aspartate [extracellular] -> H+ [cytosol] + Asparaginyl-Phenylalanyl-Aspartate [cytosol]
   Genes: SLC15A1 or SLC15A2 Closed in the default model.

2940. Transport of AsnPheCys, Extracellular
   H+ [extracellular] + Asparaginyl-Phenylalanyl-Cysteine [extracellular] -> H+ [cytosol] + Asparaginyl-Phenylalanyl-Cysteine [cytosol]
   Genes: SLC15A1 or SLC15A2 Closed in the default model.

2941. Transport of AsntyrGly, Extracellular
   H+ [extracellular] + Asparaginyl-Tyrosyl-Glycine [extracellular] -> H+ [cytosol] + Asparaginyl-Tyrosyl-Glycine [cytosol]
   Genes: SLC15A1 or SLC15A2 Closed in the default model.

2942. Transport of AsntyrPhe, Extracellular
   H+ [extracellular] + Asparaginyl-Tyrosyl-Phenylalanine [extracellular] -> H+ [cytosol] + Asparaginyl-Tyrosyl-Phenylalanine [cytosol]
   Genes: SLC15A1 or SLC15A2 Closed in the default model.

2943. Transport of AsntyrThr, Extracellular
   H+ [extracellular] + Asparaginyl-Tyrosyl-Threonine [extracellular] -> H+ [cytosol] + Asparaginyl-Tyrosyl-Threonine [cytosol]
   Genes: SLC15A1 or SLC15A2 Closed in the default model.

2944. Transport of AspAlaArg, Extracellular
   H+ [extracellular] + Asparaginyl-Alanyl-Arginine [extracellular] -> H+ [cytosol] + Asparaginyl-Alanyl-Arginine [cytosol]
   Genes: SLC15A1 or SLC15A2 Closed in the default model.

2945. Transport of AspAsnGlu, Extracellular
   H+ [extracellular] + Aspartyl-Asparaginyl-Glutamate [extracellular] -> H+ [cytosol] + Aspartyl-Asparaginyl-Glutamate [cytosol]
   Genes: SLC15A1 or SLC15A2 Closed in the default model.

2946. Transport of AspGlu, Extracellular
   H+ [extracellular] + Aspartyl-Glutamate [extracellular] -> H+ [cytosol] + Aspartyl-Glutamate [cytosol]
   Genes: SLC15A1 or SLC15A2 Closed in the default model.

2947. Transport of AspGluPro, Extracellular
   H+ [extracellular] + Aspartyl-Glutamyl-Proline [extracellular] -> H+ [cytosol] + Aspartyl-Glutamyl-Proline [cytosol]
   Genes: SLC15A1 or SLC15A2 Closed in the default model.

2948. Transport of AspGluTrp, Extracellular
   H+ [extracellular] + Aspartyl-Glutamyl-Tryptophan [extracellular] -> H+ [cytosol] + Aspartyl-Glutamyl-Tryptophan [cytosol]
   Genes: SLC15A1 or SLC15A2 Closed in the default model.

2949. Transport of AspHisCys, Extracellular
   H+ [extracellular] + Aspartyl-Histidyl-Cysteine [extracellular] -> H+ [cytosol] + Aspartyl-Histidyl-Cysteine [cytosol]
   Genes: SLC15A1 or SLC15A2 Closed in the default model.

2950. Transport of AspHisPro, Extracellular
   H+ [extracellular] + Aspartyl-Histidyl-Proline [extracellular] -> H+ [cytosol] + Aspartyl-Histidyl-Proline [cytosol]
   Genes: SLC15A1 or SLC15A2 Closed in the default model.

2951. Transport of AspLysGlu, Extracellular
   H+ [extracellular] + Aspartyl-Lysyl-Glutamate [extracellular] -> H+ [cytosol] + Aspartyl-Lysyl-Glutamate [cytosol]
   Genes: SLC15A1 or SLC15A2 Closed in the default model.

2952. Transport of AspLysHis, Extracellular
   H+ [extracellular] + Aspartyl-Lysyl-Histidine [extracellular] -> H+ [cytosol] + Aspartyl-Lysyl-Histidine [cytosol]
   Genes: SLC15A1 or SLC15A2 Closed in the default model.

2953. Transport of AspMetAsp, Extracellular
   H+ [extracellular] + Aspartyl-Methionyl-Aspartate [extracellular] -> H+ [cytosol] + Aspartyl-Methionyl-Aspartate [cytosol]
   Genes: SLC15A1 or SLC15A2 Closed in the default model.

2954. Transport of AspProLys, Extracellular
   H+ [extracellular] + Aspartyl-Prolyl-Lysine [extracellular] -> H+ [cytosol] + Aspartyl-Prolyl-Lysine [cytosol]
   Genes: SLC15A1 or SLC15A2 Closed in the default model.

2955. Transport of AspValAsn, Extracellular
   H+ [extracellular] + Aspartyl-Valyl-Asparagine [extracellular] -> H+ [cytosol] + Aspartyl-Valyl-Asparagine [cytosol]
   Genes: SLC15A1 or SLC15A2 Closed in the default model.

2956. Transport of CysAsnMet, Extracellular
   H+ [extracellular] + Cystyl-Asparaginyl-Methionine [extracellular] -> H+ [cytosol] + Cystyl-Asparaginyl-Methionine [cytosol]
   Genes: SLC15A1 or SLC15A2 Closed in the default model.

2957. Transport of CysAspPhe, Extracellular
   H+ [extracellular] + Cystyl-Aspartyl-Phenylalanine [extracellular] -> H+ [cytosol] + Cystyl-Aspartyl-Phenylalanine [cytosol]
   Genes: SLC15A1 or SLC15A2 Closed in the default model.

2958. Transport of CysCys, Extracellular
   H+ [extracellular] + Cystyl-Cysteine [extracellular] -> H+ [cytosol] + Cystyl-Cysteine [cytosol]
   Genes: SLC15A1 or SLC15A2 Closed in the default model.

2959. Transport of CysGlnMet, Extracellular
   H+ [extracellular] + Cystyl-Glutaminyl-Methionine [extracellular] -> H+ [cytosol] + Cystyl-Glutaminyl-Methionine [cytosol]
   Genes: SLC15A1 or SLC15A2 Closed in the default model.

2960. Transport of CysGluHis, Extracellular
   H+ [extracellular] + Cystyl-Glutamyl-Histidine [extracellular] -> H+ [cytosol] + Cystyl-Glutamyl-Histidine [cytosol]
   Genes: SLC15A1 or SLC15A2 Closed in the default model.

2961. Transport of CysGluTrp, Extracellular
   H+ [extracellular] + Cystyl-Glutamyl-Tryptophan [extracellular] -> H+ [cytosol] + Cystyl-Glutamyl-Tryptophan [cytosol]
   Genes: SLC15A1 or SLC15A2 Closed in the default model.

2962. Transport of CysLeuThr, Extracellular
   H+ [extracellular] + Cystyl-Leucyl-Threonine [extracellular] -> H+ [cytosol] + Cystyl-Leucyl-Threonine [cytosol]
   Genes: SLC15A1 or SLC15A2 Closed in the default model.

2963. Transport of CysSerMet, Extracellular
   H+ [extracellular] + Cystyl-Seryl-Methionine [extracellular] -> H+ [cytosol] + Cystyl-Seryl-Methionine [cytosol]
   Genes: SLC15A1 or SLC15A2 Closed in the default model.

2964. Transport of CystyrAsn, Extracellular
   H+ [extracellular] + Cystyl-Tyrosyl-Asparagine [extracellular] -> H+ [cytosol] + Cystyl-Tyrosyl-Asparagine [cytosol]
   Genes: SLC15A1 or SLC15A2 Closed in the default model.

2965. Transport of GlnAsnGln, Extracellular
   H+ [extracellular] + Glutaminyl-Asparaginyl-Glutamine [extracellular] -> H+ [cytosol] + Glutaminyl-Asparaginyl-Glutamine [cytosol]
   Genes: SLC15A1 or SLC15A2 Closed in the default model.

2966. Transport of GlnHisHis, Extracellular
   H+ [extracellular] + Glutaminyl-Histidyl-Histidine [extracellular] -> H+ [cytosol] + Glutaminyl-Histidyl-Histidine [cytosol]
   Genes: SLC15A1 or SLC15A2 Closed in the default model.

2967. Transport of GlnHisLys, Extracellular
   H+ [extracellular] + Glutaminyl-Histidyl-Lysine [extracellular] -> H+ [cytosol] + Glutaminyl-Histidyl-Lysine [cytosol]
   Genes: SLC15A1 or SLC15A2 Closed in the default model.

2968. Transport of GlnLysLys, Extracellular
   H+ [extracellular] + Glutaminyl-Lysyl-Lysine [extracellular] -> H+ [cytosol] + Glutaminyl-Lysyl-Lysine [cytosol]
   Genes: SLC15A1 or SLC15A2 Closed in the default model.

2969. Transport of GlnLysTrp, Extracellular
   H+ [extracellular] + Glutaminyl-Lysyl-Tryptophan [extracellular] -> H+ [cytosol] + Glutaminyl-Lysyl-Tryptophan [cytosol]
   Genes: SLC15A1 or SLC15A2 Closed in the default model.

2970. Transport of GlnProGlu, Extracellular
   H+ [extracellular] + Glutaminyl-Prolyl-Glutamate [extracellular] -> H+ [cytosol] + Glutaminyl-Prolyl-Glutamate [cytosol]
   Genes: SLC15A1 or SLC15A2 Closed in the default model.

2971. Transport of GlnTrpGlu, Extracellular
   H+ [extracellular] + Glutaminyl-Tryptophanyl-Glutamate [extracellular] -> H+ [cytosol] + Glutaminyl-Tryptophanyl-Glutamate [cytosol]
   Genes: SLC15A1 or SLC15A2 Closed in the default model.

2972. Transport of GlntyrLeu, Extracellular
   H+ [extracellular] + Glutaminyl-Tyrosyl-Leucine [extracellular] -> H+ [cytosol] + Glutaminyl-Tyrosyl-Leucine [cytosol]
   Genes: SLC15A1 or SLC15A2 Closed in the default model.

2973. Transport of GluArgLeu, Extracellular
   H+ [extracellular] + Glutaminyl-Arginyl-Leucine [extracellular] -> H+ [cytosol] + Glutaminyl-Arginyl-Leucine [cytosol]
   Genes: SLC15A1 or SLC15A2 Closed in the default model.

2974. Transport of GluAsnLeu, Extracellular
   H+ [extracellular] + Glutaminyl-Asparaginyl-Leucine [extracellular] -> H+ [cytosol] + Glutaminyl-Asparaginyl-Leucine [cytosol]
   Genes: SLC15A1 or SLC15A2 Closed in the default model.

2975. Transport of GluGlu, Extracellular
   H+ [extracellular] + Glutamyl-Glutamate [extracellular] -> H+ [cytosol] + Glutamyl-Glutamate [cytosol]
   Genes: SLC15A1 or SLC15A2 Closed in the default model.

2976. Transport of GluIleLys, Extracellular
   H+ [extracellular] + Glutamyl-Isoleucyl-Lysine [extracellular] -> H+ [cytosol] + Glutamyl-Isoleucyl-Lysine [cytosol]
   Genes: SLC15A1 or SLC15A2 Closed in the default model.

2977. Transport of GluLeu, Extracellular
   H+ [extracellular] + Glutamyl-Leucine [extracellular] -> H+ [cytosol] + Glutamyl-Leucine [cytosol]
   Genes: SLC15A1 or SLC15A2 Closed in the default model.

2978. Transport of GluMet, Extracellular
   H+ [extracellular] + Glutamyl-Methionine [extracellular] -> H+ [cytosol] + Glutamyl-Methionine [cytosol]
   Genes: SLC15A1 or SLC15A2 Closed in the default model.

2979. Transport of GluMetHis, Extracellular
   H+ [extracellular] + Glutamyl-Methioninyl-Histidine [extracellular] -> H+ [cytosol] + Glutamyl-Methioninyl-Histidine [cytosol]
   Genes: SLC15A1 or SLC15A2 Closed in the default model.

2980. Transport of GluThr, Extracellular
   H+ [extracellular] + Glutamyl-Threonine [extracellular] -> H+ [cytosol] + Glutamyl-Threonine [cytosol]
   Genes: SLC15A1 or SLC15A2 Closed in the default model.

2981. Transport of GluThrLys, Extracellular
   H+ [extracellular] + Glutamyl-Threonyl-Lysine [extracellular] -> H+ [cytosol] + Glutamyl-Threonyl-Lysine [cytosol]
   Genes: SLC15A1 or SLC15A2 Closed in the default model.

2982. Transport of GluTrpAla, Extracellular
   H+ [extracellular] + Glutamyl-Tryptophanyl-Alanine [extracellular] -> H+ [cytosol] + Glutamyl-Tryptophanyl-Alanine [cytosol]
   Genes: SLC15A1 or SLC15A2 Closed in the default model.

2983. Transport of GlyHisAsn, Extracellular
   H+ [extracellular] + Glycyl-Histidyl-Asparagine [extracellular] -> H+ [cytosol] + Glycyl-Histidyl-Asparagine [cytosol]
   Genes: SLC15A1 or SLC15A2 Closed in the default model.

2984. Transport of GlyHisLys, Extracellular
   H+ [extracellular] + Glycyl-Histidyl-Lysine [extracellular] -> H+ [cytosol] + Glycyl-Histidyl-Lysine [cytosol]
   Genes: SLC15A1 or SLC15A2 Closed in the default model.

2985. Transport of GlyLysCys, Extracellular
   H+ [extracellular] + Glycyl-Lysyl-Cysteine [extracellular] -> H+ [cytosol] + Glycyl-Lysyl-Cysteine [cytosol]
   Genes: SLC15A1 or SLC15A2 Closed in the default model.

2986. Transport of GlyLysPhe, Extracellular
   H+ [extracellular] + Glycyl-Lysyl-Phenylalanine [extracellular] -> H+ [cytosol] + Glycyl-Lysyl-Phenylalanine [cytosol]
   Genes: SLC15A1 or SLC15A2 Closed in the default model.

2987. Transport of GlytyrLys, Extracellular
   H+ [extracellular] + Glycyl-Tyrosyl-Lysine [extracellular] -> H+ [cytosol] + Glycyl-Tyrosyl-Lysine [cytosol]
   Genes: SLC15A1 or SLC15A2 Closed in the default model.

2988. Transport of GlyValHis, Extracellular
   H+ [extracellular] + Glycyl-Valyl-Histidine [extracellular] -> H+ [cytosol] + Glycyl-Valyl-Histidine [cytosol]
   Genes: SLC15A1 or SLC15A2 Closed in the default model.

2989. Transport of HisArgCys, Extracellular
   H+ [extracellular] + Histidyl-Arginyl-Cysteine [extracellular] -> H+ [cytosol] + Histidyl-Arginyl-Cysteine [cytosol]
   Genes: SLC15A1 or SLC15A2 Closed in the default model.

2990. Transport of HisArgSer, Extracellular
   H+ [extracellular] + Histidyl-Arginyl-Serine [extracellular] -> H+ [cytosol] + Histidyl-Arginyl-Serine [cytosol]
   Genes: SLC15A1 or SLC15A2 Closed in the default model.

2991. Transport of HisAsp, Extracellular
   H+ [extracellular] + Histidyl-Aspartate [extracellular] -> H+ [cytosol] + Histidyl-Aspartate [cytosol]
   Genes: SLC15A1 or SLC15A2 Closed in the default model.

2992. Transport of HisCysCys, Extracellular
   H+ [extracellular] + Histidyl-Cystyl-Cysteine [extracellular] -> H+ [cytosol] + Histidyl-Cystyl-Cysteine [cytosol]
   Genes: SLC15A1 or SLC15A2 Closed in the default model.

2993. Transport of HisGlnAla, Extracellular
   H+ [extracellular] + Histidyl-Glutaminyl-Alanine [extracellular] -> H+ [cytosol] + Histidyl-Glutaminyl-Alanine [cytosol]
   Genes: SLC15A1 or SLC15A2 Closed in the default model.

2994. Transport of HisGlu, Extracellular
   H+ [extracellular] + Histidyl-Glutamate [extracellular] -> H+ [cytosol] + Histidyl-Glutamate [cytosol]
   Genes: SLC15A1 or SLC15A2 Closed in the default model.

2995. Transport of HisGluGln, Extracellular
   H+ [extracellular] + Histidyl-Glutamyl-Glutamine [extracellular] -> H+ [cytosol] + Histidyl-Glutamyl-Glutamine [cytosol]
   Genes: SLC15A1 or SLC15A2 Closed in the default model.

2996. Transport of HisGlyLys, Extracellular
   H+ [extracellular] + Histidyl-Lysyl-Lysine [extracellular] -> H+ [cytosol] + Histidyl-Lysyl-Lysine [cytosol]
   Genes: SLC15A1 or SLC15A2 Closed in the default model.

2997. Transport of HisHisLys, Extracellular
   H+ [extracellular] + Histidyl-Histidyl-Lysine [extracellular] -> H+ [cytosol] + Histidyl-Histidyl-Lysine [cytosol]
   Genes: SLC15A1 or SLC15A2 Closed in the default model.

2998. Transport of HisLysAla, Extracellular
   H+ [extracellular] + Histidyl-Lysyl-Alanine [extracellular] -> H+ [cytosol] + Histidyl-Lysyl-Alanine [cytosol]
   Genes: SLC15A1 or SLC15A2 Closed in the default model.

2999. Transport of HisLysGlu, Extracellular
   H+ [extracellular] + Histidyl-Lysyl-Glutamate [extracellular] -> H+ [cytosol] + Histidyl-Lysyl-Glutamate [cytosol]
   Genes: SLC15A1 or SLC15A2 Closed in the default model.

3000. Transport of HisLysIle, Extracellular
   H+ [extracellular] + Histidyl-Lysyl-Isoleucine [extracellular] -> H+ [cytosol] + Histidyl-Lysyl-Isoleucine [cytosol]
   Genes: SLC15A1 or SLC15A2 Closed in the default model.

3001. Transport of HisLysThr, Extracellular
   H+ [extracellular] + Histidyl-Lysyl-Threonine [extracellular] -> H+ [cytosol] + Histidyl-Lysyl-Threonine [cytosol]
   Genes: SLC15A1 or SLC15A2 Closed in the default model.

3002. Transport of HisLysVal, Extracellular
   H+ [extracellular] + Histidyl-Lysyl-Valine [extracellular] -> H+ [cytosol] + Histidyl-Lysyl-Valine [cytosol]
   Genes: SLC15A1 or SLC15A2 Closed in the default model.

3003. Transport of HisMet, Extracellular
   H+ [extracellular] + Histidyl-Methionine [extracellular] -> H+ [cytosol] + Histidyl-Methionine [cytosol]
   Genes: SLC15A1 or SLC15A2 Closed in the default model.

3004. Transport of HisMetGln, Extracellular
   H+ [extracellular] + Histidyl-Methionyl-Glutamine [extracellular] -> H+ [cytosol] + Histidyl-Methionyl-Glutamine [cytosol]
   Genes: SLC15A1 or SLC15A2 Closed in the default model.

3005. Transport of HisPheArg, Extracellular
   H+ [extracellular] + Histidyl-Phenylalanyl-Arginine [extracellular] -> H+ [cytosol] + Histidyl-Phenylalanyl-Arginine [cytosol]
   Genes: SLC15A1 or SLC15A2 Closed in the default model.

3006. Transport of HisProLys, Extracellular
   H+ [extracellular] + Histidyl-Prolyl-Lysine [extracellular] -> H+ [cytosol] + Histidyl-Prolyl-Lysine [cytosol]
   Genes: SLC15A1 or SLC15A2 Closed in the default model.

3007. Transport of HisTrpHis, Extracellular
   H+ [extracellular] + Histidyl-Tryptophanyl-Histidine [extracellular] -> H+ [cytosol] + Histidyl-Tryptophanyl-Histidine [cytosol]
   Genes: SLC15A1 or SLC15A2 Closed in the default model.

3008. Transport of IleArgIle, Extracellular
   H+ [extracellular] + Isoleucyl-Arginyl-Isoleucine [extracellular] -> H+ [cytosol] + Isoleucyl-Arginyl-Isoleucine [cytosol]
   Genes: SLC15A1 or SLC15A2 Closed in the default model.

3009. Transport of IleAsnHis, Extracellular
   H+ [extracellular] + Isoleucyl-Asparaginyl-Histidine [extracellular] -> H+ [cytosol] + Isoleucyl-Asparaginyl-Histidine [cytosol]
   Genes: SLC15A1 or SLC15A2 Closed in the default model.

3010. Transport of IleAsp, Extracellular
   H+ [extracellular] + Isolecyl-Aspartate [extracellular] -> H+ [cytosol] + Isolecyl-Aspartate [cytosol]
   Genes: SLC15A1 or SLC15A2 Closed in the default model.

3011. Transport of IleGlnGlu, Extracellular
   H+ [extracellular] + Isolecyl-Glutaminyl-Glutamate [extracellular] -> H+ [cytosol] + Isolecyl-Glutaminyl-Glutamate [cytosol]
   Genes: SLC15A1 or SLC15A2 Closed in the default model.

3012. Transport of IleGlyArg, Extracellular
   H+ [extracellular] + Isolecyl-Glycyl-Arginine [extracellular] -> H+ [cytosol] + Isolecyl-Glycyl-Arginine [cytosol]
   Genes: SLC15A1 or SLC15A2 Closed in the default model.

3013. Transport of IleProLys, Extracellular
   H+ [extracellular] + Isolecyl-Prolyl-Lysine [extracellular] -> H+ [cytosol] + Isolecyl-Prolyl-Lysine [cytosol]
   Genes: SLC15A1 or SLC15A2 Closed in the default model.

3014. Transport of IleSerArg, Extracellular
   H+ [extracellular] + Isolecyl-Seryl-Arginine [extracellular] -> H+ [cytosol] + Isolecyl-Seryl-Arginine [cytosol]
   Genes: SLC15A1 or SLC15A2 Closed in the default model.

3015. Transport of IleTrptyr, Extracellular
   H+ [extracellular] + Isolecyl-Tryptophanyl-Tyrosine [extracellular] -> H+ [cytosol] + Isolecyl-Tryptophanyl-Tyrosine [cytosol]
   Genes: SLC15A1 or SLC15A2 Closed in the default model.

3016. Transport of LeuAlaArg, Extracellular
   H+ [extracellular] + Leucyl-Alanyl-Arginine [extracellular] -> H+ [cytosol] + Leucyl-Alanyl-Arginine [cytosol]
   Genes: SLC15A1 or SLC15A2 Closed in the default model.

3017. Transport of LeuAsnAsp, Extracellular
   H+ [extracellular] + Leucyl-Asparaginyl-Aspartate [extracellular] -> H+ [cytosol] + Leucyl-Asparaginyl-Aspartate [cytosol]
   Genes: SLC15A1 or SLC15A2 Closed in the default model.

3018. Transport of LeuAspLys, Extracellular
   H+ [extracellular] + Leucyl-Aspartyl-Lysine [extracellular] -> H+ [cytosol] + Leucyl-Aspartyl-Lysine [cytosol]
   Genes: SLC15A1 or SLC15A2 Closed in the default model.

3019. Transport of LeuLeuTrp, Extracellular
   H+ [extracellular] + Leucyl-Leucyl-Tryptophan [extracellular] -> H+ [cytosol] + Leucyl-Leucyl-Tryptophan [cytosol]
   Genes: SLC15A1 or SLC15A2 Closed in the default model.

3020. Transport of LeuPro, Extracellular
   H+ [extracellular] + Leucyl-Proline [extracellular] -> H+ [cytosol] + Leucyl-Proline [cytosol]
   Genes: SLC15A1 or SLC15A2 Closed in the default model.

3021. Transport of LeuProArg, Extracellular
   H+ [extracellular] + Leucyl-Prolyl-Arginine [extracellular] -> H+ [cytosol] + Leucyl-Prolyl-Arginine [cytosol]
   Genes: SLC15A1 or SLC15A2 Closed in the default model.

3022. Transport of LeuSerTrp, Extracellular
   H+ [extracellular] + Leucyl-Seryl-Tryptophan [extracellular] -> H+ [cytosol] + Leucyl-Seryl-Tryptophan [cytosol]
   Genes: SLC15A1 or SLC15A2 Closed in the default model.

3023. Transport of LeuTrp, Extracellular
   H+ [extracellular] + Leucyl-Tryptophan [extracellular] -> H+ [cytosol] + Leucyl-Tryptophan [cytosol]
   Genes: SLC15A1 or SLC15A2 Closed in the default model.

3024. Transport of LeuTrpArg, Extracellular
   H+ [extracellular] + Leucyl-Tryptophanyl-Arginine [extracellular] -> H+ [cytosol] + Leucyl-Tryptophanyl-Arginine [cytosol]
   Genes: SLC15A1 or SLC15A2 Closed in the default model.

3025. Transport of Leutyrtyr, Extracellular
   H+ [extracellular] + Leucyl-Tyrosyl-Tyrosine [extracellular] -> H+ [cytosol] + Leucyl-Tyrosyl-Tyrosine [cytosol]
   Genes: SLC15A1 or SLC15A2 Closed in the default model.

3026. Transport of LeuVal, Extracellular
   H+ [extracellular] + Leucyl-Valine [extracellular] -> H+ [cytosol] + Leucyl-Valine [cytosol]
   Genes: SLC15A1 or SLC15A2 Closed in the default model.

3027. Transport of LysArgLeu, Extracellular
   H+ [extracellular] + Lysyl-Arginyl-Leucine [extracellular] -> H+ [cytosol] + Lysyl-Arginyl-Leucine [cytosol]
   Genes: SLC15A1 or SLC15A2 Closed in the default model.

3028. Transport of LysCysHis, Extracellular
   H+ [extracellular] + Lysyl-Cysteinyl-Histidine [extracellular] -> H+ [cytosol] + Lysyl-Cysteinyl-Histidine [cytosol]
   Genes: SLC15A1 or SLC15A2 Closed in the default model.

3029. Transport of LysGlnPhe, Extracellular
   H+ [extracellular] + Lysyl-Glutaminyl-Phenylalanine [extracellular] -> H+ [cytosol] + Lysyl-Glutaminyl-Phenylalanine [cytosol]
   Genes: SLC15A1 or SLC15A2 Closed in the default model.

3030. Transport of LysGluGlu, Extracellular
   H+ [extracellular] + Lysyl-Glutamyl-Glutamate [extracellular] -> H+ [cytosol] + Lysyl-Glutamyl-Glutamate [cytosol]
   Genes: SLC15A1 or SLC15A2 Closed in the default model.

3031. Transport of LysLysLys, Extracellular
   H+ [extracellular] + Lysyl-Lysyl-Lysine [extracellular] -> H+ [cytosol] + Lysyl-Lysyl-Lysine [cytosol]
   Genes: SLC15A1 or SLC15A2 Closed in the default model.

3032. Transport of LysPheIle, Extracellular
   H+ [extracellular] + Lysyl-Phenylalanyl-Isoleucine [extracellular] -> H+ [cytosol] + Lysyl-Phenylalanyl-Isoleucine [cytosol]
   Genes: SLC15A1 or SLC15A2 Closed in the default model.

3033. Transport of LysTrpArg, Extracellular
   H+ [extracellular] + Lysyl-Tryptophanyl-Arginine [extracellular] -> H+ [cytosol] + Lysyl-Tryptophanyl-Arginine [cytosol]
   Genes: SLC15A1 or SLC15A2 Closed in the default model.

3034. Transport of LystyrIle, Extracellular
   H+ [extracellular] + Lysyl-Tyrosyl-Isoleucine [extracellular] -> H+ [cytosol] + Lysyl-Tyrosyl-Isoleucine [cytosol]
   Genes: SLC15A1 or SLC15A2 Closed in the default model.

Subsystem: Transport reactions